Pathway: Biosynthesis of amino acids - Yersinia ruckeri Big Creek 74 (serotype O2)
KEGG pathway yrb01230
Organism: Yersinia ruckeri Big Creek 74 (serotype O2) (Prokaryotes > Bacteria > Enterobacteria > Yersinia)
Derived from the reference map by orthology, which does not show that the pathway is active here.
Class: Pathway map

Valine/isoleucine biosynthesis, pyruvate => valine / 2-oxobutanoate => isoleucine (module M00019, complete in this genome):
(1) Pyruvate => (S)-2-Acetolactate. (S)-2-Acetolactate + CO2 <=> 2 Pyruvate (R00226, EC 2.2.1.6). Catalysed by acetolactate synthase I/II/III large subunit: UGYR_01180, UGYR_09485, UGYR_13090; acetolactate synthase I/III small subunit: ilvH (UGYR_13095); acetolactate synthase II small subunit: ilvM (UGYR_09480).
(2) (S)-2-Acetolactate <=> 3-Hydroxy-3-methyl-2-oxobutanoic acid (R05071, EC 1.1.1.86). Catalysed by ketol-acid reductoisomerase: UGYR_09450.
(3) 3-Hydroxy-3-methyl-2-oxobutanoic acid => (R)-2,3-Dihydroxy-3-methylbutanoate. (R)-2,3-Dihydroxy-3-methylbutanoate + NADP+ <=> 3-Hydroxy-3-methyl-2-oxobutanoic acid + NADPH + H+ (R04440, EC 1.1.1.86). Catalysed by ketol-acid reductoisomerase: UGYR_09450.
* Alternative to steps 2-3: (S)-2-Acetolactate => (R)-2,3-Dihydroxy-3-methylbutanoate. (R)-2,3-Dihydroxy-3-methylbutanoate + NADP+ <=> (S)-2-Acetolactate + NADPH + H+ (R04439, EC 1.1.1.86). Catalysed by ketol-acid reductoisomerase: UGYR_09450.
(4) (R)-2,3-Dihydroxy-3-methylbutanoate => 3-Methyl-2-oxobutanoic acid. (R)-2,3-Dihydroxy-3-methylbutanoate <=> 3-Methyl-2-oxobutanoic acid + H2O (R04441, EC 4.2.1.9). Catalysed by dihydroxy-acid dehydratase: UGYR_09470.
(5) 3-Methyl-2-oxobutanoic acid <=> L-Valine. L-Valine + 2-Oxoglutarate <=> 3-Methyl-2-oxobutanoic acid + L-Glutamate (R01214, EC 2.6.1.42). Catalysed by branched-chain amino acid aminotransferase: UGYR_09475.
(6) New starting compound: 2-Oxobutanoate => (S)-2-Aceto-2-hydroxybutanoate. Pyruvate + 2-Oxobutanoate <=> (S)-2-Aceto-2-hydroxybutanoate + CO2 (R08648, EC 2.2.1.6). Catalysed by acetolactate synthase I/II/III large subunit: UGYR_01180, UGYR_09485, UGYR_13090; acetolactate synthase I/III small subunit: ilvH; acetolactate synthase II small subunit: ilvM.
(7) (S)-2-Aceto-2-hydroxybutanoate <=> (R)-3-Hydroxy-3-methyl-2-oxopentanoate (R05069, EC 1.1.1.86). Catalysed by ketol-acid reductoisomerase: UGYR_09450.
(8) (R)-3-Hydroxy-3-methyl-2-oxopentanoate => (R)-2,3-Dihydroxy-3-methylpentanoate. (R)-2,3-Dihydroxy-3-methylpentanoate + NADP+ <=> (R)-3-Hydroxy-3-methyl-2-oxopentanoate + NADPH + H+ (R05068, EC 1.1.1.86). Catalysed by ketol-acid reductoisomerase: UGYR_09450.
(9) (R)-2,3-Dihydroxy-3-methylpentanoate => (S)-3-Methyl-2-oxopentanoic acid. (R)-2,3-Dihydroxy-3-methylpentanoate <=> (S)-3-Methyl-2-oxopentanoic acid + H2O (R05070, EC 4.2.1.9). Catalysed by dihydroxy-acid dehydratase: UGYR_09470.
(10) (S)-3-Methyl-2-oxopentanoic acid <=> L-Isoleucine. L-Isoleucine + 2-Oxoglutarate <=> (S)-3-Methyl-2-oxopentanoic acid + L-Glutamate (R02199, EC 2.6.1.42). Catalysed by branched-chain amino acid aminotransferase: UGYR_09475.

Lysine biosynthesis, succinyl-DAP pathway, aspartate => lysine (module M00016, complete in this genome):
(1) L-Aspartate => 4-Phospho-L-aspartate. ATP + L-Aspartate <=> ADP + 4-Phospho-L-aspartate (R00480, EC 2.7.2.4). Catalysed by aspartate kinase: UGYR_08505; bifunctional aspartokinase / homoserine dehydrogenase 1: thrA (UGYR_12845); bifunctional aspartokinase / homoserine dehydrogenase 2: metL (UGYR_09670).
(2) 4-Phospho-L-aspartate => L-Aspartate 4-semialdehyde. L-Aspartate 4-semialdehyde + Orthophosphate + NADP+ <=> 4-Phospho-L-aspartate + NADPH + H+ (R02291, EC 1.2.1.11). Catalysed by aspartate-semialdehyde dehydrogenase: UGYR_10860.
(3) L-Aspartate 4-semialdehyde => (2S,4S)-4-Hydroxy-2,3,4,5-tetrahydrodipicolinate. L-Aspartate 4-semialdehyde + Pyruvate <=> (2S,4S)-4-Hydroxy-2,3,4,5-tetrahydrodipicolinate + H2O (R10147, EC 4.3.3.7). Catalysed by 4-hydroxy-tetrahydrodipicolinate synthase: UGYR_05530.
(4) (2S,4S)-4-Hydroxy-2,3,4,5-tetrahydrodipicolinate => 2,3,4,5-Tetrahydrodipicolinate. 2,3,4,5-Tetrahydrodipicolinate + NAD+ + H2O <=> (2S,4S)-4-Hydroxy-2,3,4,5-tetrahydrodipicolinate + NADH + H+ (R04198, EC 1.17.1.8). Catalysed by 4-hydroxy-tetrahydrodipicolinate reductase: UGYR_12940. Alternatively: 2,3,4,5-Tetrahydrodipicolinate + NADP+ + H2O <=> (2S,4S)-4-Hydroxy-2,3,4,5-tetrahydrodipicolinate + NADPH + H+ (R04199, EC 1.17.1.8). Catalysed by 4-hydroxy-tetrahydrodipicolinate reductase: UGYR_12940.
(5) 2,3,4,5-Tetrahydrodipicolinate => N-Succinyl-2-L-amino-6-oxoheptanedioate. Succinyl-CoA + 2,3,4,5-Tetrahydrodipicolinate + H2O <=> CoA + N-Succinyl-2-L-amino-6-oxoheptanedioate (R04365, EC 2.3.1.117). Catalysed by 2,3,4,5-tetrahydropyridine-2,6-dicarboxylate N-succinyltransferase: dapD (UGYR_06720).
(6) N-Succinyl-2-L-amino-6-oxoheptanedioate => N-Succinyl-LL-2,6-diaminoheptanedioate. N-Succinyl-LL-2,6-diaminoheptanedioate + 2-Oxoglutarate <=> N-Succinyl-2-L-amino-6-oxoheptanedioate + L-Glutamate (R04475, EC 2.6.1.17). Catalysed by acetylornithine/N-succinyldiaminopimelate aminotransferase: argD (UGYR_11165).
(7) N-Succinyl-LL-2,6-diaminoheptanedioate => LL-2,6-Diaminoheptanedioate. N-Succinyl-LL-2,6-diaminoheptanedioate + H2O <=> Succinate + LL-2,6-Diaminoheptanedioate (R02734, EC 3.5.1.18). Catalysed by succinyl-diaminopimelate desuccinylase: UGYR_05490.
(8) LL-2,6-Diaminoheptanedioate <=> meso-2,6-Diaminoheptanedioate (R02735, EC 5.1.1.7). Catalysed by diaminopimelate epimerase: dapF (UGYR_09290).
(9) meso-2,6-Diaminoheptanedioate => L-Lysine. meso-2,6-Diaminoheptanedioate <=> L-Lysine + CO2 (R00451, EC 4.1.1.20). Catalysed by diaminopimelate decarboxylase: UGYR_06925.

Methionine biosynthesis, aspartate => homoserine => methionine (module M00017, complete in this genome):
(1) L-Aspartate => 4-Phospho-L-aspartate. Reaction R00480 (UGYR_08505, thrA, metL), as in step 1 of module M00016.
(2) 4-Phospho-L-aspartate => L-Aspartate 4-semialdehyde. Reaction R02291 (UGYR_10860), as in step 2 of module M00016.
(3) L-Aspartate 4-semialdehyde => L-Homoserine. L-Homoserine + NAD+ <=> L-Aspartate 4-semialdehyde + NADH + H+ (R01773, EC 1.1.1.3). Catalysed by bifunctional aspartokinase / homoserine dehydrogenase 1: thrA; bifunctional aspartokinase / homoserine dehydrogenase 2: metL. Alternatively: L-Homoserine + NADP+ <=> L-Aspartate 4-semialdehyde + NADPH + H+ (R01775, EC 1.1.1.3). Catalysed by bifunctional aspartokinase / homoserine dehydrogenase 1: thrA; bifunctional aspartokinase / homoserine dehydrogenase 2: metL.
(4) L-Homoserine => O-Succinyl-L-homoserine. Succinyl-CoA + L-Homoserine <=> CoA + O-Succinyl-L-homoserine (R01777, EC 2.3.1.46). Catalysed by homoserine O-succinyltransferase/O-acetyltransferase: UGYR_08660.
(5) O-Succinyl-L-homoserine => L-Cystathionine. O-Succinyl-L-homoserine + L-Cysteine <=> L-Cystathionine + Succinate (R03260, EC 2.5.1.48). Catalysed by cystathionine gamma-synthase: UGYR_09675.
(6) From the product of step 3: L-Homoserine => O-Phospho-L-homoserine. ATP + L-Homoserine <=> ADP + O-Phospho-L-homoserine (R01771, EC 2.7.1.39). Catalysed by homoserine kinase: UGYR_12850.
(7) O-Phospho-L-homoserine => L-Cystathionine. Reaction R13363. No gene is listed for this step.
(8) L-Cystathionine => L-Homocysteine. L-Cystathionine + H2O <=> L-Homocysteine + Ammonia + Pyruvate (R01286, EC 4.4.1.13). Catalysed by cysteine-S-conjugate beta-lyase: UGYR_07570, UGYR_10775.
(9) L-Homocysteine => L-Methionine. 5-Methyltetrahydrofolate + L-Homocysteine <=> Tetrahydrofolate + L-Methionine (R00946, EC 2.1.1.13). Catalysed by 5-methyltetrahydrofolate--homocysteine methyltransferase: metH (UGYR_08635). Alternatively: 5-Methyltetrahydropteroyltri-L-glutamate + L-Homocysteine <=> Tetrahydropteroyltri-L-glutamate + L-Methionine (R04405, EC 2.1.1.14). Catalysed by 5-methyltetrahydropteroyltriglutamate--homocysteine methyltransferase: UGYR_08995.

Histidine biosynthesis, PRPP => histidine (module M00026, complete in this genome):
(1) 5-Phospho-alpha-D-ribose 1-diphosphate => 1-(5-Phospho-D-ribosyl)-ATP. 1-(5-Phospho-D-ribosyl)-ATP + Diphosphate <=> ATP + 5-Phospho-alpha-D-ribose 1-diphosphate (R01071, EC 2.4.2.17). Catalysed by ATP phosphoribosyltransferase: hisG (UGYR_16180).
(2) 1-(5-Phospho-D-ribosyl)-ATP => Phosphoribosyl-AMP. 1-(5-Phospho-D-ribosyl)-ATP + H2O <=> Phosphoribosyl-AMP + Diphosphate (R04035, EC 3.6.1.31). Catalysed by phosphoribosyl-AMP cyclohydrolase / phosphoribosyl-ATP pyrophosphohydrolase: UGYR_16145.
(3) Phosphoribosyl-AMP => 5-(5-Phospho-D-ribosylaminoformimino)-1-(5-phosphoribosyl)-imidazole-4-carboxamide. Phosphoribosyl-AMP + H2O <=> 5-(5-Phospho-D-ribosylaminoformimino)-1-(5-phosphoribosyl)-imidazole-4-carboxamide (R04037, EC 3.5.4.19). Catalysed by phosphoribosyl-AMP cyclohydrolase / phosphoribosyl-ATP pyrophosphohydrolase: UGYR_16145.
(4) 5-(5-Phospho-D-ribosylaminoformimino)-1-(5-phosphoribosyl)-imidazole-4-carboxamide <=> N-(5'-Phospho-D-1'-ribulosylformimino)-5-amino-1-(5''-phospho-D-ribosyl)-4-imidazolecarboxamide (R04640, EC 5.3.1.16). Catalysed by phosphoribosylformimino-5-aminoimidazole carboxamide ribotide isomerase: UGYR_16155.
(5) N-(5'-Phospho-D-1'-ribulosylformimino)-5-amino-1-(5''-phospho-D-ribosyl)-4-imidazolecarboxamide => D-erythro-1-(Imidazol-4-yl)glycerol 3-phosphate. N-(5'-Phospho-D-1'-ribulosylformimino)-5-amino-1-(5''-phospho-D-ribosyl)-4-imidazolecarboxamide + L-Glutamine <=> D-erythro-1-(Imidazol-4-yl)glycerol 3-phosphate + 1-(5'-Phosphoribosyl)-5-amino-4-imidazolecarboxamide + L-Glutamate (R04558, EC 4.3.2.10). Catalysed by imidazole glycerol-phosphate synthase subunit HisF: UGYR_16150; imidazole glycerol-phosphate synthase subunit HisH: hisH (UGYR_16160).
(6) D-erythro-1-(Imidazol-4-yl)glycerol 3-phosphate => 3-(Imidazol-4-yl)-2-oxopropyl phosphate. D-erythro-1-(Imidazol-4-yl)glycerol 3-phosphate <=> 3-(Imidazol-4-yl)-2-oxopropyl phosphate + H2O (R03457, EC 4.2.1.19). Catalysed by imidazoleglycerol-phosphate dehydratase / histidinol-phosphatase: UGYR_16165.
(7) 3-(Imidazol-4-yl)-2-oxopropyl phosphate => L-Histidinol phosphate. L-Histidinol phosphate + 2-Oxoglutarate <=> 3-(Imidazol-4-yl)-2-oxopropyl phosphate + L-Glutamate (R03243, EC 2.6.1.9). Catalysed by histidinol-phosphate aminotransferase: UGYR_16170.
(8) L-Histidinol phosphate => L-Histidinol. L-Histidinol phosphate + H2O <=> L-Histidinol + Orthophosphate (R03013, EC 3.1.3.15). Catalysed by imidazoleglycerol-phosphate dehydratase / histidinol-phosphatase: UGYR_16165.
(9) L-Histidinol => L-Histidinal. L-Histidinol + NAD+ <=> L-Histidinal + NADH + H+ (R03012, EC 1.1.1.23). Catalysed by histidinol dehydrogenase: hisD (UGYR_16175).
(10) L-Histidinal => L-Histidine. L-Histidinal + H2O + NAD+ <=> L-Histidine + NADH + H+ (R01163, EC 1.1.1.23). Catalysed by histidinol dehydrogenase: hisD.

Shikimate pathway, phosphoenolpyruvate + erythrose-4P => chorismate (module M00022, complete in this genome):
(1) Phosphoenolpyruvate + D-Erythrose 4-phosphate => 2-Dehydro-3-deoxy-D-arabino-heptonate 7-phosphate. Phosphoenolpyruvate + D-Erythrose 4-phosphate + H2O <=> 2-Dehydro-3-deoxy-D-arabino-heptonate 7-phosphate + Orthophosphate (R01826, EC 2.5.1.54). Catalysed by 3-deoxy-7-phosphoheptulonate synthase: UGYR_02385, UGYR_14035, UGYR_15610.
(2) 2-Dehydro-3-deoxy-D-arabino-heptonate 7-phosphate => 3-Dehydroquinate. 2-Dehydro-3-deoxy-D-arabino-heptonate 7-phosphate <=> 3-Dehydroquinate + Orthophosphate (R03083, EC 4.2.3.4). Catalysed by 3-dehydroquinate synthase: aroB (UGYR_11070).
(3) 3-Dehydroquinate => 3-Dehydroshikimate. 3-Dehydroquinate <=> 3-Dehydroshikimate + H2O (R03084, EC 4.2.1.10). Catalysed by 3-dehydroquinate dehydratase II: UGYR_08300.
(4) 3-Dehydroshikimate => Shikimate. Shikimate + NADP+ <=> 3-Dehydroshikimate + NADPH + H+ (R02413, EC 1.1.1.25). Catalysed by shikimate dehydrogenase: UGYR_11510.
(5) Shikimate => Shikimate 3-phosphate. ATP + Shikimate <=> ADP + Shikimate 3-phosphate (R02412, EC 2.7.1.71). Catalysed by shikimate kinase: aroK (UGYR_11065), UGYR_14270.
(6) Shikimate 3-phosphate => 5-O-(1-Carboxyvinyl)-3-phosphoshikimate. Phosphoenolpyruvate + Shikimate 3-phosphate <=> Orthophosphate + 5-O-(1-Carboxyvinyl)-3-phosphoshikimate (R03460, EC 2.5.1.19). Catalysed by 3-phosphoshikimate 1-carboxyvinyltransferase: UGYR_16485.
(7) 5-O-(1-Carboxyvinyl)-3-phosphoshikimate => Chorismate. 5-O-(1-Carboxyvinyl)-3-phosphoshikimate <=> Chorismate + Orthophosphate (R01714, EC 4.2.3.5). Catalysed by chorismate synthase: UGYR_05060.

Tryptophan biosynthesis, chorismate => tryptophan (module M00023, complete in this genome):
(1) Chorismate => Anthranilate. Chorismate + Ammonia <=> Anthranilate + Pyruvate + H2O (R00985, EC 4.1.3.27). Catalysed by anthranilate synthase component I: UGYR_01515; anthranilate synthase component II: UGYR_01510. Alternatively: Chorismate + L-Glutamine <=> Anthranilate + Pyruvate + L-Glutamate (R00986, EC 4.1.3.27). Catalysed by anthranilate synthase component I: UGYR_01515; anthranilate synthase component II: UGYR_01510.
(2) Anthranilate => N-(5-Phospho-D-ribosyl)anthranilate. N-(5-Phospho-D-ribosyl)anthranilate + Diphosphate <=> Anthranilate + 5-Phospho-alpha-D-ribose 1-diphosphate (R01073, EC 2.4.2.18). Catalysed by anthranilate phosphoribosyltransferase: UGYR_01505.
(3) N-(5-Phospho-D-ribosyl)anthranilate <=> 1-(2-Carboxyphenylamino)-1-deoxy-D-ribulose 5-phosphate (R03509, EC 5.3.1.24). Catalysed by indole-3-glycerol phosphate synthase / phosphoribosylanthranilate isomerase: UGYR_01500.
(4) 1-(2-Carboxyphenylamino)-1-deoxy-D-ribulose 5-phosphate => Indoleglycerol phosphate. 1-(2-Carboxyphenylamino)-1-deoxy-D-ribulose 5-phosphate <=> Indoleglycerol phosphate + CO2 + H2O (R03508, EC 4.1.1.48). Catalysed by indole-3-glycerol phosphate synthase / phosphoribosylanthranilate isomerase: UGYR_01500.
(5) Indoleglycerol phosphate => L-Tryptophan. L-Serine + Indoleglycerol phosphate <=> L-Tryptophan + D-Glyceraldehyde 3-phosphate + H2O (R02722, EC 4.2.1.20). Catalysed by tryptophan synthase alpha chain: UGYR_01490; tryptophan synthase beta chain: UGYR_01495.

Glycolysis, core module involving three-carbon compounds (module M00002, complete in this genome):
(1) Glycerone phosphate <=> D-Glyceraldehyde 3-phosphate. D-Glyceraldehyde 3-phosphate <=> Glycerone phosphate (R01015, EC 5.3.1.1). Catalysed by triosephosphate isomerase (TIM): UGYR_09765.
(2) D-Glyceraldehyde 3-phosphate <=> 3-Phospho-D-glyceroyl phosphate. D-Glyceraldehyde 3-phosphate + Orthophosphate + NAD+ <=> 3-Phospho-D-glyceroyl phosphate + NADH + H+ (R01061, EC 1.2.1.12). Catalysed by glyceraldehyde 3-phosphate dehydrogenase (phosphorylating): UGYR_01210.
(3) 3-Phospho-D-glyceroyl phosphate <=> 3-Phospho-D-glycerate. ATP + 3-Phospho-D-glycerate <=> ADP + 3-Phospho-D-glyceroyl phosphate (R01512, EC 2.7.2.3). Catalysed by phosphoglycerate kinase: UGYR_07175.
(4) 3-Phospho-D-glycerate <=> 2-Phospho-D-glycerate. 2-Phospho-D-glycerate <=> 3-Phospho-D-glycerate (R01518, EC 5.4.2.11, 5.4.2.12). Catalysed by 2,3-bisphosphoglycerate-dependent phosphoglycerate mutase: gpmA (UGYR_15615); 2,3-bisphosphoglycerate-independent phosphoglycerate mutase: UGYR_09830; 2,3-bisphosphoglycerate-dependent phosphoglycerate mutase: UGYR_12825.
(5) 2-Phospho-D-glycerate <=> Phosphoenolpyruvate. 2-Phospho-D-glycerate <=> Phosphoenolpyruvate + H2O (R00658, EC 4.2.1.11). Catalysed by enolase 1/2/3: eno (UGYR_13480).
(6) Phosphoenolpyruvate => Pyruvate. ATP + Pyruvate <=> ADP + Phosphoenolpyruvate (R00200, EC 2.7.1.40). Catalysed by pyruvate kinase: UGYR_01030, UGYR_02315.

Ornithine biosynthesis, glutamate => ornithine (module M00028, complete in this genome):
(1) L-Glutamate => N-Acetyl-L-glutamate. Acetyl-CoA + L-Glutamate <=> CoA + N-Acetyl-L-glutamate (R00259, EC 2.3.1.1). Catalysed by amino-acid N-acetyltransferase: UGYR_06825.
(2) N-Acetyl-L-glutamate => N-Acetyl-L-glutamate 5-phosphate. ATP + N-Acetyl-L-glutamate <=> ADP + N-Acetyl-L-glutamate 5-phosphate (R02649, EC 2.7.2.8). Catalysed by acetylglutamate kinase: UGYR_09630.
(3) N-Acetyl-L-glutamate 5-phosphate => N-Acetyl-L-glutamate 5-semialdehyde. N-Acetyl-L-glutamate 5-semialdehyde + Orthophosphate + NADP+ <=> N-Acetyl-L-glutamate 5-phosphate + NADPH + H+ (R03443, EC 1.2.1.38). Catalysed by N-acetyl-gamma-glutamyl-phosphate reductase: UGYR_09635.
(4) N-Acetyl-L-glutamate 5-semialdehyde => N-Acetylornithine. N-Acetylornithine + 2-Oxoglutarate <=> N-Acetyl-L-glutamate 5-semialdehyde + L-Glutamate (R02283, EC 2.6.1.11). Catalysed by acetylornithine/N-succinyldiaminopimelate aminotransferase: argD.
(5) N-Acetylornithine => L-Ornithine. N-Acetylornithine + H2O <=> Acetate + L-Ornithine (R00669, EC 3.5.1.16). Catalysed by acetylornithine deacetylase: UGYR_09640.

Pentose phosphate pathway, non-oxidative phase, fructose-6P => ribose-5P (module M00007, complete in this genome):
(1) D-Fructose 6-phosphate + D-Glyceraldehyde 3-phosphate <=> D-Erythrose 4-phosphate + D-Xylulose 5-phosphate (R01067, EC 2.2.1.1). Catalysed by transketolase: UGYR_07185.
(2) D-Erythrose 4-phosphate + D-Fructose 6-phosphate <=> Sedoheptulose 7-phosphate + D-Glyceraldehyde 3-phosphate. Sedoheptulose 7-phosphate + D-Glyceraldehyde 3-phosphate <=> D-Erythrose 4-phosphate + D-Fructose 6-phosphate (R08575, EC 2.2.1.2). Catalysed by transaldolase: UGYR_12865.
(3) Sedoheptulose 7-phosphate + D-Glyceraldehyde 3-phosphate <=> D-Ribose 5-phosphate + D-Xylulose 5-phosphate (R01641, EC 2.2.1.1). Catalysed by transketolase: UGYR_07185.
(4) D-Xylulose 5-phosphate <=> D-Ribulose 5-phosphate. D-Ribulose 5-phosphate <=> D-Xylulose 5-phosphate (R01529, EC 5.1.3.1). Catalysed by ribulose-phosphate 3-epimerase: UGYR_11085.
(5) D-Ribulose 5-phosphate <=> D-Ribose 5-phosphate. D-Ribose 5-phosphate <=> D-Ribulose 5-phosphate (R01056, EC 5.3.1.6). Catalysed by ribose 5-phosphate isomerase A: UGYR_07145.

Serine biosynthesis, glycerate-3P => serine (module M00020, complete in this genome):
(1) 3-Phospho-D-glycerate <=> 3-Phosphonooxypyruvate. 3-Phospho-D-glycerate + NAD+ <=> 3-Phosphonooxypyruvate + NADH + H+ (R01513, EC 1.1.1.95). Catalysed by D-3-phosphoglycerate dehydrogenase / 2-oxoglutarate reductase: UGYR_07140.
(2) 3-Phosphonooxypyruvate <=> O-Phospho-L-serine. O-Phospho-L-serine + 2-Oxoglutarate <=> 3-Phosphonooxypyruvate + L-Glutamate (R04173, EC 2.6.1.52). Catalysed by phosphoserine aminotransferase: UGYR_16480.
(3) O-Phospho-L-serine => L-Serine. O-Phospho-L-serine + H2O <=> L-Serine + Orthophosphate (R00582, EC 3.1.3.3). Catalysed by phosphoserine phosphatase: serB (UGYR_12775).

Phenylalanine biosynthesis, chorismate => phenylpyruvate => phenylalanine (module M00024, complete in this genome):
(1) Chorismate <=> Prephenate (R01715, EC 5.4.99.5). Catalysed by chorismate mutase: UGYR_05480; chorismate mutase / prephenate dehydratase: pheA (UGYR_14045); chorismate mutase / prephenate dehydrogenase: tyrA (UGYR_14040).
(2) Prephenate => Phenylpyruvate. Prephenate <=> Phenylpyruvate + H2O + CO2 (R01373, EC 4.2.1.51). Catalysed by chorismate mutase / prephenate dehydratase: pheA.
(3) Phenylpyruvate => L-Phenylalanine. L-Phenylalanine + 2-Oxoglutarate <=> Phenylpyruvate + L-Glutamate (R00694, EC 2.6.1.1, 2.6.1.57, 2.6.1.9). Catalysed by aspartate aminotransferase: UGYR_16590; histidinol-phosphate aminotransferase: UGYR_16170; aromatic-amino-acid transaminase: UGYR_08400.

Tyrosine biosynthesis, chorismate => HPP => tyrosine (module M00025, complete in this genome):
(1) Chorismate => Prephenate. Reaction R01715 (UGYR_05480, pheA, tyrA), as in step 1 of module M00024.
(2) Prephenate => 3-(4-Hydroxyphenyl)pyruvate. Prephenate + NAD+ <=> 3-(4-Hydroxyphenyl)pyruvate + CO2 + NADH + H+ (R01728, EC 1.3.1.12). Catalysed by chorismate mutase / prephenate dehydrogenase: tyrA.
(3) 3-(4-Hydroxyphenyl)pyruvate => L-Tyrosine. L-Tyrosine + 2-Oxoglutarate <=> 3-(4-Hydroxyphenyl)pyruvate + L-Glutamate (R00734, EC 2.6.1.1, 2.6.1.57, 2.6.1.9). Catalysed by aspartate aminotransferase: UGYR_16590; histidinol-phosphate aminotransferase: UGYR_16170; aromatic-amino-acid transaminase: UGYR_08400.

Citrate cycle, first carbon oxidation, oxaloacetate => 2-oxoglutarate (module M00010, complete in this genome):
(1) Oxaloacetate + Acetyl-CoA => Citrate. Citrate + CoA <=> Acetyl-CoA + H2O + Oxaloacetate (R00351, EC 2.3.3.1). Catalysed by citrate synthase: gltA (UGYR_15465).
(2) Citrate => Isocitrate. Citrate <=> cis-Aconitate + H2O (R01325, EC 4.2.1.3). Catalysed by aconitate hydratase 2 / 2-methylisocitrate dehydratase: UGYR_13300; aconitate hydratase A / 2-methylisocitrate dehydratase: UGYR_01575. Then: Isocitrate <=> cis-Aconitate + H2O (R01900, EC 4.2.1.3). Catalysed by aconitate hydratase 2 / 2-methylisocitrate dehydratase: UGYR_13300; aconitate hydratase A / 2-methylisocitrate dehydratase: UGYR_01575. Alternatively: Citrate <=> Isocitrate (R01324, EC 4.2.1.3). Catalysed by aconitate hydratase 2 / 2-methylisocitrate dehydratase: UGYR_13300; aconitate hydratase A / 2-methylisocitrate dehydratase: UGYR_01575.
(3) Isocitrate => 2-Oxoglutarate. Isocitrate + NADP+ <=> Oxalosuccinate + NADPH + H+ (R01899, EC 1.1.1.42). Catalysed by isocitrate dehydrogenase: UGYR_00440. Then: Oxalosuccinate <=> 2-Oxoglutarate + CO2 (R00268, EC 1.1.1.42). Catalysed by isocitrate dehydrogenase: UGYR_00440. Alternatively: Isocitrate + NADP+ <=> 2-Oxoglutarate + CO2 + NADPH + H+ (R00267, EC 1.1.1.42). Catalysed by isocitrate dehydrogenase: UGYR_00440.

Proline biosynthesis, glutamate => proline (module M00015, complete in this genome):
(1) L-Glutamate => L-Glutamyl 5-phosphate. ATP + L-Glutamate <=> ADP + L-Glutamyl 5-phosphate (R00239, EC 2.7.2.11). Catalysed by glutamate 5-kinase: UGYR_14230.
(2) L-Glutamyl 5-phosphate => L-Glutamate 5-semialdehyde. L-Glutamate 5-semialdehyde + Orthophosphate + NADP+ <=> L-Glutamyl 5-phosphate + NADPH + H+ (R03313, EC 1.2.1.41). Catalysed by glutamate-5-semialdehyde dehydrogenase: UGYR_14235.
(3) L-Glutamate 5-semialdehyde => (S)-1-Pyrroline-5-carboxylate. L-Glutamate 5-semialdehyde <=> (S)-1-Pyrroline-5-carboxylate + H2O (R03314). Non-enzymatic.
(4) (S)-1-Pyrroline-5-carboxylate => L-Proline. L-Proline + NADP+ <=> (S)-1-Pyrroline-5-carboxylate + NADPH + H+ (R01251, EC 1.5.1.2). Catalysed by pyrroline-5-carboxylate reductase: UGYR_07270.

Arginine biosynthesis, ornithine => arginine (module M00844, complete in this genome):
(1) Carbamoyl phosphate + L-Ornithine => L-Citrulline. Carbamoyl phosphate + L-Ornithine <=> Orthophosphate + L-Citrulline (R01398, EC 2.1.3.3). Catalysed by ornithine carbamoyltransferase: UGYR_12220.
(2) L-Citrulline + L-Aspartate => N-(L-Arginino)succinate. ATP + L-Citrulline + L-Aspartate <=> AMP + Diphosphate + N-(L-Arginino)succinate (R01954, EC 6.3.4.5). Catalysed by argininosuccinate synthase: UGYR_09625.
(3) N-(L-Arginino)succinate => L-Arginine + Fumarate. N-(L-Arginino)succinate <=> Fumarate + L-Arginine (R01086, EC 4.3.2.1). Catalysed by argininosuccinate lyase: UGYR_09620.

Cysteine biosynthesis, serine => cysteine (module M00021, complete in this genome):
(1) L-Serine => O-Acetyl-L-serine. L-Serine + Acetyl-CoA <=> O-Acetyl-L-serine + CoA (R00586, EC 2.3.1.30). Catalysed by serine O-acetyltransferase: cysE (UGYR_09805).
(2) O-Acetyl-L-serine + Hydrogen sulfide => L-Cysteine. O-Acetyl-L-serine + Hydrogen sulfide <=> L-Cysteine + Acetate (R00897, EC 2.5.1.47). Catalysed by cysteine synthase: UGYR_05315, UGYR_11205, UGYR_14580.

Cysteine biosynthesis, homocysteine + serine => cysteine (module M00338, complete in this genome):
(1) L-Serine + L-Homocysteine => L-Cystathionine. L-Serine + L-Homocysteine <=> L-Cystathionine + H2O (R01290, EC 4.2.1.22). Catalysed by cystathionine beta-synthase: UGYR_16210.
(2) L-Cystathionine => L-Cysteine. L-Cystathionine + H2O <=> L-Cysteine + Ammonia + 2-Oxobutanoate (R01001, EC 4.4.1.1). Catalysed by cystathionine gamma-lyase: UGYR_16205.

Cysteine biosynthesis, methionine => cysteine (module M00609, partly present):
(1) L-Methionine => S-Adenosyl-L-methionine. Orthophosphate + Diphosphate + S-Adenosyl-L-methionine <=> ATP + L-Methionine + H2O (R00177, EC 2.5.1.6). Catalysed by S-adenosylmethionine synthetase: UGYR_07200.
(2) S-Adenosyl-L-methionine => S-Adenosyl-L-homocysteine. Reaction R10404. No gene is listed for this step.
(3) S-Adenosyl-L-homocysteine => S-Ribosyl-L-homocysteine. S-Adenosyl-L-homocysteine + H2O <=> S-Ribosyl-L-homocysteine + Adenine (R00194, EC 3.2.2.9). Catalysed by adenosylhomocysteine nucleosidase: UGYR_13440.
(4) S-Ribosyl-L-homocysteine => L-Homocysteine. S-Ribosyl-L-homocysteine <=> (S)-4,5-Dihydroxypentane-2,3-dione + L-Homocysteine (R01291, EC 4.4.1.21). Catalysed by S-ribosylhomocysteine lyase: UGYR_13980.
(5) L-Homocysteine => L-Cystathionine. Reaction R10305. No gene is listed for this step.
(6) L-Cystathionine => L-Cysteine. Reaction R01001 (UGYR_16205), as in step 2 of module M00338.

Isoleucine biosynthesis, pyruvate => 2-oxobutanoate (module M00535, partly present):
(1) Pyruvate => (R)-2-Methylmalate. Reaction R07399. No gene is listed for this step.
(2) (R)-2-Methylmalate => 2-Methylmaleate. (R)-2-Methylmalate <=> 2-Methylmaleate + H2O (R03896, EC 4.2.1.35). Catalysed by 3-isopropylmalate/(R)-2-methylmalate dehydratase large subunit: UGYR_13065; 3-isopropylmalate/(R)-2-methylmalate dehydratase small subunit: leuD (UGYR_13060).
(3) 2-Methylmaleate => D-erythro-3-Methylmalate. 2-Methylmaleate + H2O <=> D-erythro-3-Methylmalate (R03898, EC 4.2.1.35). Catalysed by 3-isopropylmalate/(R)-2-methylmalate dehydratase large subunit: UGYR_13065; 3-isopropylmalate/(R)-2-methylmalate dehydratase small subunit: leuD.
(4) D-erythro-3-Methylmalate => 2-Oxobutanoate. 2-Oxobutanoate + CO2 + NADH + H+ <=> D-erythro-3-Methylmalate + NAD+ (R00994, EC 1.1.1.85). Catalysed by 3-isopropylmalate dehydrogenase: UGYR_13070.

Formaldehyde assimilation, ribulose monophosphate pathway (module M00345, partly present):
(1) D-Ribulose 5-phosphate + Formaldehyde <=> D-arabino-Hex-3-ulose 6-phosphate. Reaction R05338. No gene is listed for this step.
(2) D-arabino-Hex-3-ulose 6-phosphate <=> D-Fructose 6-phosphate. Reaction R05339. No gene is listed for this step.
(3) D-Fructose 6-phosphate <=> D-Fructose 1,6-bisphosphate. ATP + D-Fructose 6-phosphate <=> ADP + D-Fructose 1,6-bisphosphate (R00756, EC 2.7.1.11). Catalysed by 6-phosphofructokinase 1: UGYR_09775; 6-phosphofructokinase 2: UGYR_07385.
(4) D-Fructose 1,6-bisphosphate <=> D-Glyceraldehyde 3-phosphate. D-Fructose 1,6-bisphosphate <=> Glycerone phosphate + D-Glyceraldehyde 3-phosphate (R01068, EC 4.1.2.13). Catalysed by fructose-bisphosphate aldolase, class II: UGYR_07170.

Further reactions:
* N-Acetyl-L-citrulline => L-Citrulline. N-Acetyl-L-citrulline + H2O <=> Acetate + L-Citrulline (R09107, EC 3.5.1.16). Catalysed by acetylornithine deacetylase: UGYR_09640.
* L-Threonine => 2-Oxobutanoate. L-Threonine <=> 2-Oxobutanoate + Ammonia (R00996, EC 4.3.1.19). Catalysed by threonine dehydratase: UGYR_07405, UGYR_09465.
* O-Phospho-L-homoserine => L-Threonine. O-Phospho-L-homoserine + H2O <=> L-Threonine + Orthophosphate (R01466, EC 4.2.3.1). Catalysed by threonine synthase: UGYR_12855.
* Prephenate => L-Arogenate. Oxaloacetate + L-Arogenate <=> L-Aspartate + Prephenate (R01731, EC 2.6.1.57). Catalysed by aromatic-amino-acid transaminase: UGYR_08400.
* L-Arogenate => L-Phenylalanine. L-Arogenate <=> L-Phenylalanine + H2O + CO2 (R00691, EC 4.2.1.51). Catalysed by chorismate mutase / prephenate dehydratase: pheA.
* D-Ribose 5-phosphate => 5-Phospho-alpha-D-ribose 1-diphosphate. ATP + D-Ribose 5-phosphate <=> AMP + 5-Phospho-alpha-D-ribose 1-diphosphate (R01049, EC 2.7.6.1). Catalysed by ribose-phosphate pyrophosphokinase: UGYR_00780.
* 3-Methyl-2-oxobutanoic acid => alpha-Isopropylmalate. alpha-Isopropylmalate + CoA <=> Acetyl-CoA + 3-Methyl-2-oxobutanoic acid + H2O (R01213, EC 2.3.3.13). Catalysed by 2-isopropylmalate synthase: UGYR_13075.
* alpha-Isopropylmalate => (2R,3S)-3-Isopropylmalate. (2R,3S)-3-Isopropylmalate <=> alpha-Isopropylmalate (R10170, EC 4.2.1.33). Catalysed by 3-isopropylmalate/(R)-2-methylmalate dehydratase large subunit: UGYR_13065; 3-isopropylmalate/(R)-2-methylmalate dehydratase small subunit: leuD.
* (2R,3S)-3-Isopropylmalate => 4-Methyl-2-oxopentanoate. (2R,3S)-3-Isopropylmalate + NAD+ <=> 4-Methyl-2-oxopentanoate + CO2 + NADH + H+ (R10052, EC 1.1.1.85). Catalysed by 3-isopropylmalate dehydrogenase: UGYR_13070.
* L-Aspartate <=> Oxaloacetate. L-Aspartate + 2-Oxoglutarate <=> Oxaloacetate + L-Glutamate (R00355, EC 2.6.1.1). Catalysed by aspartate aminotransferase: UGYR_16590.
* L-Aspartate => L-Asparagine. ATP + L-Aspartate + Ammonia <=> AMP + Diphosphate + L-Asparagine (R00483, EC 6.3.1.1). Catalysed by aspartate--ammonia ligase: UGYR_10190.
* L-Aspartate => L-Asparagine. ATP + L-Aspartate + L-Glutamine + H2O <=> AMP + Diphosphate + L-Asparagine + L-Glutamate (R00578, EC 6.3.5.4). Catalysed by asparagine synthase (glutamine-hydrolysing): asnB (UGYR_15285).
* L-Glutamate => L-Glutamine. ATP + L-Glutamate + Ammonia <=> ADP + Orthophosphate + L-Glutamine (R00253, EC 6.3.1.2). Catalysed by glutamine synthetase: glnA (UGYR_10055).
* L-Glutamine => L-Glutamate. 2 L-Glutamate + NADP+ <=> L-Glutamine + 2-Oxoglutarate + NADPH + H+ (R00114, EC 1.4.1.13). Catalysed by glutamate synthase (NADPH) large chain: gltB (UGYR_07995); glutamate synthase (NADPH) small chain: UGYR_08000.
* L-Threonine <=> Glycine. L-Threonine <=> Glycine + Acetaldehyde (R00751, EC 4.1.2.48). Catalysed by threonine aldolase: UGYR_16345.
* Glycine <=> L-Serine. 5,10-Methylenetetrahydrofolate + Glycine + H2O <=> Tetrahydrofolate + L-Serine (R00945, EC 2.1.2.1). Catalysed by glycine hydroxymethyltransferase: UGYR_05955.
* L-Serine => Pyruvate. L-Serine <=> Pyruvate + Ammonia (R00220, EC 4.3.1.17, 4.3.1.19). Catalysed by L-serine dehydratase: UGYR_03025, UGYR_16220; threonine dehydratase: UGYR_07405, UGYR_09465.
* 2-Oxoglutarate <=> L-Glutamate. L-Alanine + 2-Oxoglutarate <=> Pyruvate + L-Glutamate (R00258, EC 2.6.1.2). Catalysed by alanine-synthesizing transaminase: UGYR_04815.
* (S)-1-Pyrroline-5-carboxylate => L-Proline. L-Proline + NAD+ <=> (S)-1-Pyrroline-5-carboxylate + NADH + H+ (R01248, EC 1.5.1.2). Catalysed by pyrroline-5-carboxylate reductase: UGYR_07270.
* O-Phospho-L-serine => L-Cysteine. O-Phospho-L-serine + Hydrogen sulfide <=> L-Cysteine + Orthophosphate (R07274, EC 2.5.1.47). Catalysed by cysteine synthase: UGYR_05315, UGYR_11205, UGYR_14580.
* O-Acetyl-L-serine => S-Sulfo-L-cysteine. O-Acetyl-L-serine + Thiosulfate <=> S-Sulfo-L-cysteine + Acetate (R03132, EC 2.5.1.144). Catalysed by S-sulfo-L-cysteine synthase (O-acetyl-L-serine-dependent): cysM (UGYR_05335).
* L-Histidinol => L-Histidine. L-Histidinol + 2 NAD+ + H2O <=> L-Histidine + 2 NADH + 2 H+ (R01158, EC 1.1.1.23). Catalysed by histidinol dehydrogenase: hisD.
* L-Leucine <=> 4-Methyl-2-oxopentanoate. L-Leucine + 2-Oxoglutarate <=> 4-Methyl-2-oxopentanoate + L-Glutamate (R01090, EC 2.6.1.42). Catalysed by branched-chain amino acid aminotransferase: UGYR_09475.

Modules complete in this genome:
* Valine/isoleucine biosynthesis, pyruvate => valine / 2-oxobutanoate => isoleucine (M00019)
* Serine biosynthesis, glycerate-3P => serine (M00020)
* Cysteine biosynthesis, serine => cysteine (M00021)
* Shikimate pathway, phosphoenolpyruvate + erythrose-4P => chorismate (M00022)
* Tryptophan biosynthesis, chorismate => tryptophan (M00023)
* Phenylalanine biosynthesis, chorismate => phenylpyruvate => phenylalanine (M00024)
* Tyrosine biosynthesis, chorismate => HPP => tyrosine (M00025)
* Histidine biosynthesis, PRPP => histidine (M00026)
* Ornithine biosynthesis, glutamate => ornithine (M00028)
* Cysteine biosynthesis, homocysteine + serine => cysteine (M00338)
* Citrate cycle, first carbon oxidation, oxaloacetate => 2-oxoglutarate (M00010)
* Glycolysis, core module involving three-carbon compounds (M00002)
* PRPP biosynthesis, ribose-5P => PRPP (M00005)
* Pentose phosphate pathway, non-oxidative phase, fructose-6P => ribose-5P (M00007)
* Proline biosynthesis, glutamate => proline (M00015)
* Lysine biosynthesis, succinyl-DAP pathway, aspartate => lysine (M00016)
* Methionine biosynthesis, aspartate => homoserine => methionine (M00017)
* Threonine biosynthesis, aspartate => homoserine => threonine (M00018)
* Isoleucine biosynthesis, threonine => 2-oxobutanoate => isoleucine (M00570)
* Leucine biosynthesis, 2-oxoisovalerate => 2-oxoisocaproate (M00432)
* Arginine biosynthesis, ornithine => arginine (M00844)
